# De Novo Triacylglycerol Biosynthesis TG(i-20:0/17:0/i-24:0) (SMP0111125, PW112168)

Organism: Bos taurus
Category: Metabolic

## Description
A triglyceride (TG, triacylglycerol, TAG, or triacylglyceride) is an ester derived from glycerol and three fatty acids. Triglycerides are the main constituents of body fat in humans and other animals, as well as vegetable fat. They are also present in the blood to enable the bidirectional transference of adipose fat and blood glucose from the liver, and are a major component of human skin oils (Wikipedia). De novo biosynthesis of triglycerides is also known as the phosphatidic acid pathway, and it is mainly associated with the liver and adipose tissue. All membrane-localized enzymes are coloured dark green in the image. First, dihydroxyacetone phosphate (or glycerone phosphate) from glycolysis is used by the cytosolic enzyme glycerol-3-phosphate dehydrogenase [NAD(+)] to synthesize sn-glycerol 3-phosphate. Second, the mitochondrial outer membrane enzyme glycerol-3-phosphate acyltransferase esterifies an acyl-group to the sn-1 position of sn-glycerol 3-phosphate to form 1-acyl-sn-glycerol 3-phosphate (lysophosphatidic acid or LPA). The next three steps are localized to the endoplasmic reticulum membrane. The enzyme 1-acyl-sn-glycerol-3-phosphate acyltransferase converts LPA into phosphatidic acid (1,2-diacyl-sn-glycerol 3-phosphate) by esterifying an acyl-group to the sn-2 position of the glycerol backbone. Next, magnesium-dependent phosphatidate phosphatase catalyzes the conversion of phosphatidic acid into diacylglycerol. Last, the enzyme diacylglycerol O-acyltransferase synthesizes triacylglycerol from diacylglycerol and a fatty acyl-CoA.

## Reactions and transport
1. NADH + Dihydroxyacetone phosphate + Hydrogen Ion => NAD + Glycerol 3-phosphate; catalyst: Glycerol-3-phosphate dehydrogenase [NAD(+)], cytoplasmic (GPD1)
2. Isoeicosanoyl-CoA + Glycerol 3-phosphate => Coenzyme A + LPA(i-20:0/0:0); catalyst: Dihydroxyacetone phosphate acyltransferase (GNPAT)
3. Transport: LPA(i-20:0/0:0) [Mitochondrial Outer Membrane] => LPA(i-20:0/0:0) [Endoplasmic Reticulum Membrane]
4. Heptadecanoyl-CoA + LPA(i-20:0/0:0) => Coenzyme A + PA(i-20:0/17:0); catalyst: 1-acyl-sn-glycerol-3-phosphate acyltransferase alpha (AGPAT1)
5. Water + PA(i-20:0/17:0) => DG(i-20:0/17:0/0:0) + Phosphate; catalyst: Lipin 1 (LPIN1)
6. Isotetracosanoyl-CoA + DG(i-20:0/17:0/0:0) => Coenzyme A + TG(i-20:0/17:0/i-24:0); catalyst: Diacylglycerol O-acyltransferase 1 (DGAT1)

## Linked pathways
Glycolysis via Dihydroxyacetone phosphate

## Proteins
Glycerol-3-phosphate dehydrogenase [NAD(+)], cytoplasmic (GPD1, Q5EA88); Dihydroxyacetone phosphate acyltransferase (GNPAT, A4IF87); Lipin 1 (LPIN1, E1BPE8); Diacylglycerol O-acyltransferase 1 (DGAT1, Q8MK44); 1-acyl-sn-glycerol-3-phosphate acyltransferase alpha (AGPAT1, Q95JH2)

## Metabolites
Coenzyme A; DG(i-20:0/17:0/0:0); Dihydroxyacetone phosphate; Glycerol 3-phosphate; Heptadecanoyl-CoA; Hydrogen Ion; Isoeicosanoyl-CoA; Isotetracosanoyl-CoA; LPA(i-20:0/0:0); NAD; NADH; PA(i-20:0/17:0); Phosphate; TG(i-20:0/17:0/i-24:0); Water